Terpenoid backbone biosynthesis in Escherichia coli O127 H27 str C43 90
Subsystem of AGORA2 Escherichia coli O127 H27 str C43 90, a genome-scale metabolic model of Escherichia coli O127 H27 str C43 90, version 2.01. It holds 16 reactions and 9 genes.

1. 1-deoxy-D-xylulose 5-phosphate synthase, EC 4.1.3.37
   Glyceraldehyde 3-phosphate + proton + Pyruvate → Carbon dioxide + 1-deoxy-D-xylulose 5-phosphate  (cytosol)
   Genes: 1090929.3.458.peg

2. 1-deoxy-D-xylulose reductoisomerase, reversible, EC 1.1.1.267
   1-deoxy-D-xylulose 5-phosphate + proton + Nicotinamide adenine dinucleotide phosphate - reduced ⇌ 2-C-methyl-D-erythritol 4-phosphate + Nicotinamide adenine dinucleotide phosphate  (cytosol)
   Genes: C4390_RS22465

3. 2-C-methyl-D-erythritol 4-phosphate cytidylyltransferase, EC 2.7.7.60
   2-C-methyl-D-erythritol 4-phosphate + CTP + proton → 4-(cytidine 5-diphospho)-2-C-methyl-D-erythritol + Diphosphate  (cytosol)
   Genes: C4390_RS10490

4. 4-(cytidine 5-diphospho)-2-C-methyl-D-erythritol kinase, EC 2.7.1.148
   4-(cytidine 5-diphospho)-2-C-methyl-D-erythritol + ATP → 2-phospho-4-(cytidine 5-diphospho)-2-C-methyl-D-erythritol + ADP + proton  (cytosol)
   Genes: C4390_RS17220

5. 2-C-methyl-D-erythritol 2,4-cyclodiphosphate synthase, EC 4.6.1.12
   2-phospho-4-(cytidine 5-diphospho)-2-C-methyl-D-erythritol → 2-C-methyl-D-erythritol 2,4-cyclodiphosphate + CMP  (cytosol)
   Genes: C4390_RS10495

6. 2C-methyl-D-erythritol 2,4 cyclodiphosphate dehydratase, EC 1.17.7.1
   2-C-methyl-D-erythritol 2,4-cyclodiphosphate + Nicotinamide adenine dinucleotide - reduced → 1-hydroxy-2-methyl-2-(E)-butenyl 4-diphosphate + Water + Nicotinamide adenine dinucleotide  (cytosol)
   Genes: C4390_RS11435

7. 1-hydroxy-2-methyl-2-(E)-butenyl 4-diphosphate reductase (dmpp), EC 1.17.1.2
   1-hydroxy-2-methyl-2-(E)-butenyl 4-diphosphate + proton + Nicotinamide adenine dinucleotide - reduced → Dimethylallyl diphosphate + Water + Nicotinamide adenine dinucleotide  (cytosol)
   Genes: C4390_RS23240

8. 4-hydroxy-3-methylbut-2-enyl diphosphate reductase (NADP), reversible, EC 1.17.1.2
   1-hydroxy-2-methyl-2-(E)-butenyl 4-diphosphate + proton + Nicotinamide adenine dinucleotide phosphate - reduced ⇌ Dimethylallyl diphosphate + Water + Nicotinamide adenine dinucleotide phosphate  (cytosol)
   Genes: C4390_RS23240

9. 1-hydroxy-2-methyl-2-(E)-butenyl 4-diphosphate reductase (ipdp), EC 1.17.1.2
   1-hydroxy-2-methyl-2-(E)-butenyl 4-diphosphate + proton + Nicotinamide adenine dinucleotide - reduced → Water + Isopentenyl diphosphate + Nicotinamide adenine dinucleotide  (cytosol)
   Genes: C4390_RS23240

10. geranylgeranyltranstransferase, EC 2.5.1.81
   2-trans,6-trans,10-trans-geranylgeranyl diphosphate(3-) + Isopentenyl diphosphate → all-trans-Pentaprenyl diphosphate + Diphosphate  (cytosol)
   Genes: C4390_RS08045

11. trans-pentaprenyltranstransferase, EC 2.5.1.90
   Isopentenyl diphosphate + all-trans-Pentaprenyl diphosphate → all-trans-Hexaprenyl diphosphate + Diphosphate  (cytosol)
   Genes: C4390_RS08045

12. trans-hexaprenyltranstransferase, EC 2.5.1.30
   all-trans-Hexaprenyl diphosphate + Isopentenyl diphosphate → all-trans-Heptaprenyl diphosphate + Diphosphate  (cytosol)
   Genes: C4390_RS08045

13. all-trans-Heptaprenyltransferase, EC 2.5.1.90
   all-trans-Heptaprenyl diphosphate + Isopentenyl diphosphate → all-trans-Octaprenyl diphosphate + Diphosphate  (cytosol)
   Genes: C4390_RS08045

14. prenyl transferase, EC 2.5.1.30
   Farnesyl diphosphate + 4 Isopentenyl diphosphate → all-trans-Heptaprenyl diphosphate + 4 Diphosphate  (cytosol)

15. isopentenyl-diphosphateNAD(P)+ oxidoreductase, EC 1.17.1.2
   1-hydroxy-2-methyl-2-(E)-butenyl 4-diphosphate + proton + Nicotinamide adenine dinucleotide phosphate - reduced → Water + Isopentenyl diphosphate + Nicotinamide adenine dinucleotide phosphate  (cytosol)
   Genes: C4390_RS23240

16. solanesyl-diphosphate:4-hydroxybenzoate nonaprenyltransferase
   4-hydroxybenzoate + all-trans-Nonaprenyl diphosphate; solanesyl diphosphate ⇌ Nonaprenyl-4-hydroxybenzoate + Diphosphate  (cytosol)
   Genes: C4390_RS04125

Genes: C4390_RS17220, C4390_RS23240, C4390_RS22465, 1090929.3.458.peg, C4390_RS08045, C4390_RS11435, C4390_RS10495, C4390_RS10490, C4390_RS04125